Parabacteroides_sp__ASF519_SEED_model (gregmedlock/bagm): Nicotinate and nicotinamide metabolism
Organism: Parabacteroides sp. ASF519
13 reactions and 12 genes.
The model file names no subsystems; reactions are grouped by the subsystem or pathway that their identifiers have in BiGG, VMH, KEGG or MetaCyc, so a group may be only a fragment of its pathway.

- Phosphate + N-Ribosylnicotinamide <=> H+ + Nicotinamide + Ribose 1-phosphate in the cytosol_0. N-Ribosylnicotinamide:orthophosphate ribosyltransferase (EC 2.4.2.1), encoded by fig|1235803.3.peg.803 or fig|1235803.3.peg.5224.
- Phosphate + Nicotinate D-ribonucleoside <=> H+ + Niacin + Ribose 1-phosphate in the cytosol_0. Nicotinate D-ribonucleoside:orthophosphate ribosyltransferase (EC 2.4.2.1), encoded by fig|1235803.3.peg.803 or fig|1235803.3.peg.5224.
- Niacin + PRPP => PPi + Nicotinate ribonucleotide in the cytosol_0. Nicotinate D ribonucleotide diphosphate phosphoribosyltransferase (EC 2.4.2.11), encoded by unknown gene.
- ATP + Nicotinate ribonucleotide <=> PPi + Deamido-NAD in the cytosol_0. ATP:nicotinamide-nucleotide adenylyltransferase (EC 2.7.7.1, 2.7.7.18), encoded by fig|1235803.3.peg.420 or fig|1235803.3.peg.1572 or fig|1235803.3.peg.420.
- H2O + ATP + L-Glutamine + Deamido-NAD => NAD + PPi + AMP + L-Glutamate + 2 H+ in the cytosol_0. Deamido-NAD+:L-glutamine amido-ligase (AMP-forming) (EC 6.3.5.1), encoded by fig|1235803.3.peg.4014.
- ATP + NH3 + Deamido-NAD => NAD + PPi + AMP + 2 H+ in the cytosol_0. deamido NAD plus ammonia ligase AMP forming (EC 6.3.1.5, 6.3.5.1), encoded by fig|1235803.3.peg.4014.
- ATP + N-Ribosylnicotinamide <=> ADP + H+ + Nicotinamide ribonucleotide in the cytosol_0. ATP:N-ribosylnicotinamide 5'-phosphotransferase (EC 2.7.1.22), encoded by fig|1235803.3.peg.1649.
- ATP + Nicotinamide ribonucleotide <=> NAD + PPi in the cytosol_0. ATP:nicotinamide-nucleotide adenylyltransferase (EC 2.7.7.1, 2.7.7.18), encoded by fig|1235803.3.peg.1572 or fig|1235803.3.peg.420.
- ATP + NAD <=> NADP + ADP + H+ in the cytosol_0. ATP:NAD+ 2'-phosphotransferase (EC 2.7.1.23), encoded by fig|1235803.3.peg.3842.
- H2O + 2,6-Dihydroxypseudooxynicotine <=> H+ + 2,6-Dihydroxypyridine + 4-Methylaminobutyrate in the cytosol_0. 2,6-dihydroxypseudooxynicotinehydrolase (EC 3.7.1.-, 3.7.1.19), encoded by fig|1235803.3.peg.5168.
- O2 + L-Aspartate => H2O2 + H+ + Iminoaspartate in the cytosol_0. L aspartate oxygen oxidoreductase (EC 1.4.3.16), encoded by fig|1235803.3.peg.1894.
- Glycerone-phosphate + Iminoaspartate => 2 H2O + Phosphate + Quinolinate in the cytosol_0. glycerone phosphate iminosuccinate alkyltransferase cyclizing (EC 2.5.1.72), encoded by fig|1235803.3.peg.1933.
- H+ + PRPP + Quinolinate => CO2 + PPi + Nicotinate ribonucleotide in the cytosol_0. Nicotinate nucleotide pyrophosphate phosphoribosyltransferase carboxylating (EC 2.4.2.19), encoded by fig|1235803.3.peg.3274 or fig|1235803.3.peg.488.